Phosphonate and phosphinate metabolism in Roseburia sp. CAG:100 / Lachnospiraceae bacterium CIM:MAG 54 (metagenomic species pangenome msp_0074)
Subsystem of Gut microbiome atlas model msp_0074, a genome-scale metabolic model of Roseburia sp. CAG:100 / Lachnospiraceae bacterium CIM:MAG 54 (metagenomic species pangenome msp_0074). It holds 3 reactions.
The model file names no subsystems; reactions are grouped by the subsystem or pathway that their identifiers have in BiGG, VMH, KEGG or MetaCyc, so a group may be only a fragment of its pathway.

- CTP + H+ + 2-Trimethylaminoethylphosphonate <=> PPi + CMP-2-trimethylaminoethylphosphonate in the cytosol. CTP:choline-phosphate cytidylyltransferase (EC 2.7.7.15), no gene assigned.
- Pyruvate + Ciliatine <=> L-Alanine + Phosphonoacetaldehyde in the cytosol. (2-Aminoethyl)phosphonate:pyruvate aminotransferase (EC 2.6.1.37), no gene assigned.
- Acetyl-CoA + Demethylphosphinothricin <=> CoA + N-Adpt in the cytosol. acetyl-CoA:demethylphosphinothricin N-acetyltransferase (EC 2.3.1.-, 2.3.1.183), no gene assigned.